Generated by homology with MetaCyc database (JunGeng/Microbiota-D3): N10-formyl-tetrahydrofolate biosynthesis
Organism: Megasphaera elsdenii
6 reactions and 7 genes.

- (-)CH2H4folate + NADH + H+ -> 5-METHYL-THF-GLU-N + NAD+ in the system. 5,10-methylenetetrahydrofolate reductase;methylene tetrahydrofolate reductase (EC 1.5.1.20), encoded by WP_027895491.1 or WP_054336112.1. KEGG R07168.
- 5-METHYL-THF-GLU-N + L-homocysteine -> L-methionine + H4PteGlun in the system. cob(I)alamin-dependent methionine synthase (EC 2.1.1.13), encoded by WP_081009452.1. Rhea 11173; KEGG R00946.
- dUMP + (-)CH2H4folate -> DIHYDROFOLATE-GLU-N + dTMP in the system. dTMP synthase;thymidylate synthase;5,10-methylenetetrahydrofolate:dUMP C-methyltransferase (EC 2.1.1.45), encoded by WP_014016362.1. Rhea 12105; KEGG R02101.
- DIHYDROFOLATE-GLU-N + NADPH + H+ -> NADP+ + H4PteGlun in the system. dihydrofolate reductase (EC 1.5.1.3), encoded by WP_036204773.1. Rhea 15011; KEGG R00939.
- (-)CH2H4folate + NADP+ <-> 5-10-METHENYL-THF-GLU-N + NADPH in the system. NADP-dependent methylene tetrahydrofolate dehydrogenase;NADP+-dependent methylenetetrahydrofolate dehydrogenase;NADP-dependent methylenetetrahydrofolate dehydrogenase;5,10-methylenetetrahydrofolate:NADP+ oxidoreductase (EC 1.5.1.5), encoded by WP_054336265.1. Rhea 22815; KEGG R01220.
- 5-10-METHENYL-THF-GLU-N + H2O <-> FORMYL-THF-GLU-N + H+ in the system. methenyl tetrahydrofolate cyclohydrolase;methenyltetrahydrofolate cyclohydrolase;5,10-methenyltetrahydrofolate 5-hydrolase (decyclizing);5,10-methenyl-tetrahydropteroyl-[gamma-Glu] 5-hydrolase (decyclizing) (EC 3.5.4.9), encoded by WP_014016781.1 or WP_054336265.1. Rhea 23703; KEGG R01655.

Genes: WP_081009452.1, WP_036204773.1, WP_027895491.1, WP_054336112.1, WP_014016362.1, WP_054336265.1, WP_014016781.1